One subsystem of KG10 (YunliEricHsieh/IMIC), a genome-scale metabolic model of an organism or community that the file does not name: 5 reactions and 3 genes.
The model file names no subsystems; reactions are grouped by the subsystem or pathway that their identifiers have in BiGG, VMH, KEGG or MetaCyc, so a group may be only a fragment of its pathway.

1. Glycolate oxidase
   Glycolate + Ubiquinone-8 -> Glyoxalate + Ubiquinol-8  (cytosol)
   Genes: gene-HLX51_10330
   MetaNetX MNXR100339

2. Glycolate oxidase
   Glycolate + Menaquinone 8 -> Glyoxalate + Menaquinol 8  (cytosol)
   Genes: gene-HLX51_10330
   MetaNetX MNXR100340

3. D-mannose-6-phosphate aldose-ketose-isomerase, EC 5.3.1.8
   D-mannose-6-phosphate <-> D-fructose-6-phosphate  (cytosol)
   Genes: gene-HLX51_04495
   Rhea 12359; KEGG R00772; MetaNetX MNXR138575

4. Glycerone phosphate phosphohydrolase (alkaline optimum), EC 3.1.3.1, 3.1.3.2
   H2O + Glycerone-phosphate -> Phosphate + Glycerone  (cytosol)
   Genes: gene-HLX51_09225
   Rhea 51731, 51729; KEGG R01010; MetaNetX MNXR95764

5. Glycolate oxidase
   Glycolate + 2-Demethylmenaquinone 8 -> Glyoxalate + 2-Demethylmenaquinol 8  (cytosol)
   Genes: gene-HLX51_10330
   MetaNetX MNXR100341

Subsystem: Alternate Carbon Metabolism